SRR9220697.asm1 (Gibbons-Lab/2021_microbiome_course_data): Phosphonate and phosphinate metabolism
Organism: an organism or community that the file does not name
3 reactions and 2 genes.
The model file names no subsystems; reactions are grouped by the subsystem or pathway that their identifiers have in BiGG, VMH, KEGG or MetaCyc, so a group may be only a fragment of its pathway.

1. 2 aminoethylphosphonate pyruvate transaminase (AEPTA)
   2-Aminoethylphosphonate + Pyruvate <=> L-Alanine + Phosphonoacetaldehyde + H+  (cytosol)
   Genes: k141_43_9

2. Phosphonoaldehyde dehydrogenase   NADH (PALDO2)
   NADH + O2 + Phosphonoacetaldehyde <=> H2O + NAD+ + Phosphonoacetate  (cytosol)

3. Phosphonoacetate hydrolase (PHNACH)
   H2O + Phosphonoacetate => Acetate + Phosphate  (cytosol)
   Genes: k141_61_4

Genes: k141_43_9, k141_61_4